AGORA2 Escherichia coli HM65: NAD metabolism
Organism: Escherichia coli HM65
20 reactions and 28 genes.

- L-aspartate + H2O + O2 -> Hydrogen peroxide + Ammonium + Oxaloacetate in the cytosol. L-aspartate oxidase (EC 1.4.3.16), encoded by WP_001094477.1 or HM65_RS05295. MetaNetX MNXR81763.
- L-aspartate + Fumarate -> H+ + Iminoaspartate + Succinate in the cytosol. L-aspartate oxidase (EC 1.4.3.16), no gene assigned.
- Dihydroxyacetone phosphate + Iminoaspartate -> 2 H2O + phosphate + quinolinate(2-) in the cytosol. quinolinate synthase (EC 4.1.99.-), encoded by HM65_RS04320. MetaNetX MNXR84092.
- 2 H+ + 5-Phospho-alpha-D-ribose 1-diphosphate + quinolinate(2-) -> CO2 + Nicotinate D-ribonucleotide + Diphosphate in the cytosol. Nicotinate-Nucleotide Diphosphorylase (Carboxylating) (EC 2.4.2.19), encoded by HM65_RS11550 or WP_001291991.1. Rhea 12736; KEGG R03348; MetaNetX MNXR101980.
- ATP + H+ + Nicotinate D-ribonucleotide -> Deamino-NAD+ + Diphosphate in the cytosol. Nicotinate-Nucleotide Adenylyltransferase (EC 2.7.7.1, 2.7.7.18), encoded by HM65_RS04820 or HM65_RS04820. Rhea 22863; KEGG R03005; MetaNetX MNXR101978.
- ATP + Deamino-NAD+ + Ammonium -> AMP + H+ + NAD+ + Diphosphate in the cytosol. NAD synthase (nh3) (EC 6.3.1.5, 6.3.5.1), encoded by HM65_RS01240 or WP_000970090.1. Rhea 21191; KEGG R00189; MetaNetX MNXR101897.
- ATP + Deamino-NAD+ + L-glutamine + H2O -> AMP + L-glutamate + H+ + NAD+ + Diphosphate in the cytosol. NAD Synthase (Glutamine-Hydrolysing) (EC 6.3.5.1), encoded by WP_000970090.1. Rhea 24387; KEGG R00257; MetaNetX MNXR97678.
- 5,6-Dimethylbenzimidazole + Nicotinate D-ribonucleotide -> N1-(5-Phospho-alpha-D-ribosyl)-5,6-dimethylbenzimidazole + H+ + Nicotinate in the cytosol. Nicotinate-nucleotide dimethylbenzimidazole phosphoribosyltransferase (EC 2.4.2.21), no gene assigned. MetaNetX MNXR3837.
- H+ + Nicotinate + 5-Phospho-alpha-D-ribose 1-diphosphate -> Nicotinate D-ribonucleotide + Diphosphate in the cytosol. NAPRTase (EC 2.4.2.11), encoded by WP_001298298.1 or HM65_RS03360. MetaNetX MNXR101910.
- H2O + Nicotinate D-ribonucleotide -> Nicotinate D-ribonucleoside + phosphate in the cytosol. Nicotinate D-Ribonucleotide Phosphohydrolase (EC 3.1.3.-, 3.1.3.5), encoded by HM65_RS12470 or HM65_RS14330 or HM65_RS14345 or HM65_RS14340. Rhea 30938; KEGG R03346; MetaNetX MNXR102027.
- H+ + Nicotinate + alpha-D-Ribose 1-phosphate <-> Nicotinate D-ribonucleoside + phosphate in the cytosol. nucleotide phosphatase (EC 2.4.2.1), encoded by HM65_RS10875 or (WP_000283878.1 or WP_000224879.1). MetaNetX MNXR3856.
- L-aspartate + O2 -> Hydrogen peroxide + H+ + Iminoaspartate in the cytosol. L-aspartate oxidase (EC 1.4.3.16), encoded by WP_001094477.1 or HM65_RS05295. MetaNetX MNXR81767.
- ATP + NAD+ -> ADP + H+ + NADP+ in the cytosol. NAD Kinase (EC 2.7.1.23), encoded by HM65_RS23025 or HM65_RS22860. Rhea 18632; KEGG R00104; MetaNetX MNXR101882.
- dTTP + NAD+ -> dTDP + H+ + NADP+ in the cytosol. NAD kinase (dTTP) (EC 2.7.1.23), encoded by HM65_RS23025 or HM65_RS22860. MetaNetX MNXR94325.
- H2O + NADP+ -> NAD+ + phosphate in the cytosol. NADP phosphatase (EC 3.1.3.-, 3.1.3.1, 3.1.3.2), encoded by WP_001350296.1.
- ATP + H+ + NMN -> NAD+ + Diphosphate in the cytosol. nicotinamide-nucleotide adenylyltransferase (EC 2.7.7.1, 2.7.7.18), encoded by HM65_RS10905 or HM65_RS04820. Rhea 21363; KEGG R00137; MetaNetX MNXR95841.
- ADP + H+ + NMN -> ATP + N-Ribosylnicotinamide in the cytosol. NMN phosphatase (EC 3.1.3.2), encoded by HM65_RS10905 or HM65_RS11105. MetaNetX MNXR4644.
- phosphate + N-Ribosylnicotinamide <-> H+ + Nicotinamide + alpha-D-Ribose 1-phosphate in the cytosol. Purine-Nucleoside Phosphorylase (EC 2.4.2.-, 2.4.2.1), encoded by HM65_RS10875 or (WP_000283878.1 or WP_000224879.1). KEGG R02294; MetaNetX MNXR103048.
- H2O + Nicotinamide -> Nicotinate + Ammonium in the cytosol. nicotinamidase (EC 3.5.1.19), encoded by HM65_RS01390. MetaNetX MNXR83458.
- NAD+ + NADPH <-> NADH + NADP+ in the cytosol. NAD(P) transhydrogenase (B-specific) (EC 1.6.1.1), encoded by (WP_001120806.1 or HM65_RS14210) or HM65_RS00535 or (HM65_RS00530 or WP_000014036.1). MetaNetX MNXR3771.